Glycine, serine, alanine, and threonine metabolism in an organism or community that the file does not name
Subsystem of G3M19 (sirno/niche_expansion_data), a genome-scale metabolic model of an organism or community that the file does not name. It holds 3 reactions and 3 genes.
The model file names no subsystems; reactions are grouped by the subsystem or pathway that their identifiers have in BiGG, VMH, KEGG or MetaCyc, so a group may be only a fragment of its pathway.

- L-Homoserine + NAD+ ⇌ L-Aspartate 4-semialdehyde + H+ + NADH in the cytosol. HSDx (EC 1.1.1.3), encoded by SEED_fig_6666666_304746_peg_2815.
- L-Allo-threonine → Acetaldehyde + Glycine in the cytosol. L-allo-Threonine Aldolase (EC 4.1.2.5), encoded by SEED_fig_6666666_304746_peg_3381.
- L-Threonine → Acetaldehyde + Glycine in the cytosol. Threonine aldolase (EC 4.1.2.5), encoded by SEED_fig_6666666_304746_peg_1206 or SEED_fig_6666666_304746_peg_3381.